# Biosynthesis of vancomycin group antibiotics - Azotobacter vinelandii CA6
KEGG pathway avd01055
Organism: Azotobacter vinelandii CA6 (Prokaryotes > Bacteria > other Gammaproteobacteria > Azotobacter)
Genes are placed on KEGG's reference pathway by orthology. The organism may not use every step.
Class: Metabolism > Metabolism of terpenoids and polyketides

Reactions
* dTDP-glucose => dTDP-4-oxo-6-deoxy-D-glucose. dTDP-glucose <=> dTDP-4-oxo-6-deoxy-D-glucose + H2O (R06513, EC 4.2.1.46). Catalysed by dTDP-glucose 4,6-dehydratase: rfbB (AvCA6_15920).
* (S)-4-Hydroxymandelate => 4-Hydroxyphenylglyoxylate. (S)-4-Hydroxymandelate + Oxygen <=> 4-Hydroxyphenylglyoxylate + Hydrogen peroxide (R06633, EC 1.1.3.46). Catalysed by 4-hydroxymandelate oxidase: lldD (AvCA6_12350).
